AGORA2 Bacillus cereus AH1273: Transport, extracellular (part 2 of 2)
Organism: Bacillus cereus AH1273
193 reactions and 208 genes.

reaction | equation | compartment | EC | gene rule | PMID
Glycerol Transport via Channel | Glycerol [cytosol] <-> Glycerol [extracellular space] | several | - | BCERE0030_RS04745 | -
Glycyl-L-glutamine transport via ABC system | ATP [cytosol] + Glycyl-L-glutamine [extracellular space] + H2O [cytosol] -> ADP [cytosol] + Glycyl-L-glutamine [cytosol] + H+ [cytosol] + phosphate [cytosol] | several | - | (BCERE0030_RS27675 or BCERE0030_RS01175 or BCERE0030_RS01005 or BCERE0030_RS05695) or (BCERE0030_RS27665 or BCERE0030_RS10725 or BCERE0030_RS11280 or BCERE0030_RS05685 or BCERE0030_RS01165 or BCERE0030_RS03765 or BCERE0030_RS00995) or (BCERE0030_RS05690 or BCERE0030_RS01170 or BCERE0030_RS27670 or BCERE0030_RS01000 or BCERE0030_RS02955) or BCERE0030_RS29335 or (BCERE0030_RS01010 or BCERE0030_RS05715 or BCERE0030_RS05675 or BCERE0030_RS03950 or BCERE0030_RS08910 or BCERE0030_RS01025 or BCERE0030_RS16365 or BCERE0030_RS13655 or BCERE0030_RS13460 or BCERE0030_RS01155 or BCERE0030_RS16360 or BCERE0030_RS02935 or BCERE0030_RS01150 or BCERE0030_RS16370 or BCERE0030_RS09700 or BCERE0030_RS27655) | -
Glycyl-L-glutamate transport via ABC system | ATP [cytosol] + Glycyl-L-glutamate [extracellular space] + H2O [cytosol] -> ADP [cytosol] + Glycyl-L-glutamate [cytosol] + H+ [cytosol] + phosphate [cytosol] | several | - | (BCERE0030_RS27675 or BCERE0030_RS01175 or BCERE0030_RS01005 or BCERE0030_RS05695) or (BCERE0030_RS10725 or BCERE0030_RS27665 or BCERE0030_RS11280 or BCERE0030_RS01165 or BCERE0030_RS05685 or BCERE0030_RS03765 or BCERE0030_RS00995) or (BCERE0030_RS01170 or BCERE0030_RS01000 or BCERE0030_RS27670 or BCERE0030_RS02955 or BCERE0030_RS05690) or BCERE0030_RS29335 or (BCERE0030_RS16370 or BCERE0030_RS09700 or BCERE0030_RS27655 or BCERE0030_RS02935 or BCERE0030_RS01150 or BCERE0030_RS01155 or BCERE0030_RS16360 or BCERE0030_RS13655 or BCERE0030_RS13460 or BCERE0030_RS16365 or BCERE0030_RS03950 or BCERE0030_RS08910 or BCERE0030_RS01025 or BCERE0030_RS01010 or BCERE0030_RS05675 or BCERE0030_RS05715) | -
Transport of Glycylleucine by the Apical Pept1 Amino Acid Transporters | Glycylleucine [extracellular space] + H+ [extracellular space] -> Glycylleucine [cytosol] + H+ [cytosol] | several | - | (BCERE0030_RS27675 or BCERE0030_RS01175 or BCERE0030_RS01005 or BCERE0030_RS05695) or (BCERE0030_RS03765 or BCERE0030_RS00995 or BCERE0030_RS11280 or BCERE0030_RS01165 or BCERE0030_RS05685 or BCERE0030_RS10725 or BCERE0030_RS27665) or (BCERE0030_RS05690 or BCERE0030_RS01170 or BCERE0030_RS27670 or BCERE0030_RS01000 or BCERE0030_RS02955) or BCERE0030_RS29335 or (BCERE0030_RS05675 or BCERE0030_RS05715 or BCERE0030_RS01010 or BCERE0030_RS03950 or BCERE0030_RS08910 or BCERE0030_RS01025 or BCERE0030_RS16365 or BCERE0030_RS13460 or BCERE0030_RS13655 or BCERE0030_RS16360 or BCERE0030_RS01155 or BCERE0030_RS01150 or BCERE0030_RS02935 or BCERE0030_RS27655 or BCERE0030_RS09700 or BCERE0030_RS16370) | -
Glycyl-L-methionine transport via ABC system | ATP [cytosol] + Glycyl-L-methionine [extracellular space] + H2O [cytosol] -> ADP [cytosol] + Glycyl-L-methionine [cytosol] + H+ [cytosol] + phosphate [cytosol] | several | - | (BCERE0030_RS27675 or BCERE0030_RS01175 or BCERE0030_RS01005 or BCERE0030_RS05695) or (BCERE0030_RS11280 or BCERE0030_RS01165 or BCERE0030_RS05685 or BCERE0030_RS10725 or BCERE0030_RS27665 or BCERE0030_RS00995 or BCERE0030_RS03765) or (BCERE0030_RS05690 or BCERE0030_RS27670 or BCERE0030_RS02955 or BCERE0030_RS01000 or BCERE0030_RS01170) or BCERE0030_RS29335 or (BCERE0030_RS16365 or BCERE0030_RS13460 or BCERE0030_RS13655 or BCERE0030_RS05675 or BCERE0030_RS05715 or BCERE0030_RS01010 or BCERE0030_RS03950 or BCERE0030_RS08910 or BCERE0030_RS01025 or BCERE0030_RS01150 or BCERE0030_RS02935 or BCERE0030_RS09700 or BCERE0030_RS27655 or BCERE0030_RS16370 or BCERE0030_RS16360 or BCERE0030_RS01155) | -
Glycyl-L-phenylalanine transport via ABC system | ATP [cytosol] + Glycylphenylalanine [extracellular space] + H2O [cytosol] -> ADP [cytosol] + Glycylphenylalanine [cytosol] + H+ [cytosol] + phosphate [cytosol] | several | - | (BCERE0030_RS01175 or BCERE0030_RS27675 or BCERE0030_RS05695 or BCERE0030_RS01005) or (BCERE0030_RS11280 or BCERE0030_RS01165 or BCERE0030_RS05685 or BCERE0030_RS27665 or BCERE0030_RS10725 or BCERE0030_RS00995 or BCERE0030_RS03765) or (BCERE0030_RS01170 or BCERE0030_RS02955 or BCERE0030_RS27670 or BCERE0030_RS01000 or BCERE0030_RS05690) or BCERE0030_RS29335 or (BCERE0030_RS16365 or BCERE0030_RS13460 or BCERE0030_RS13655 or BCERE0030_RS05675 or BCERE0030_RS05715 or BCERE0030_RS01010 or BCERE0030_RS08910 or BCERE0030_RS01025 or BCERE0030_RS03950 or BCERE0030_RS01150 or BCERE0030_RS02935 or BCERE0030_RS09700 or BCERE0030_RS27655 or BCERE0030_RS16370 or BCERE0030_RS16360 or BCERE0030_RS01155) | -
Glycyl-L-proline transport via ABC system | ATP [cytosol] + Glycylproline [extracellular space] + H2O [cytosol] -> ADP [cytosol] + Glycylproline [cytosol] + H+ [cytosol] + phosphate [cytosol] | several | - | (BCERE0030_RS05695 or BCERE0030_RS01005 or BCERE0030_RS01175 or BCERE0030_RS27675) or (BCERE0030_RS10725 or BCERE0030_RS27665 or BCERE0030_RS11280 or BCERE0030_RS01165 or BCERE0030_RS05685 or BCERE0030_RS00995 or BCERE0030_RS03765) or (BCERE0030_RS05690 or BCERE0030_RS01170 or BCERE0030_RS27670 or BCERE0030_RS01000 or BCERE0030_RS02955) or BCERE0030_RS29335 or (BCERE0030_RS01155 or BCERE0030_RS16360 or BCERE0030_RS02935 or BCERE0030_RS01150 or BCERE0030_RS16370 or BCERE0030_RS09700 or BCERE0030_RS27655 or BCERE0030_RS01010 or BCERE0030_RS05675 or BCERE0030_RS05715 or BCERE0030_RS03950 or BCERE0030_RS08910 or BCERE0030_RS01025 or BCERE0030_RS16365 or BCERE0030_RS13655 or BCERE0030_RS13460) | -
Glycyl-L-tyrosine transport via ABC system | ATP [cytosol] + Glycyl-L-tyrosine [extracellular space] + H2O [cytosol] -> ADP [cytosol] + Glycyl-L-tyrosine [cytosol] + H+ [cytosol] + phosphate [cytosol] | several | - | (BCERE0030_RS05695 or BCERE0030_RS01005 or BCERE0030_RS01175 or BCERE0030_RS27675) or (BCERE0030_RS10725 or BCERE0030_RS27665 or BCERE0030_RS05685 or BCERE0030_RS01165 or BCERE0030_RS11280 or BCERE0030_RS00995 or BCERE0030_RS03765) or (BCERE0030_RS27670 or BCERE0030_RS01000 or BCERE0030_RS02955 or BCERE0030_RS01170 or BCERE0030_RS05690) or BCERE0030_RS29335 or (BCERE0030_RS02935 or BCERE0030_RS01150 or BCERE0030_RS16370 or BCERE0030_RS09700 or BCERE0030_RS27655 or BCERE0030_RS01155 or BCERE0030_RS16360 or BCERE0030_RS16365 or BCERE0030_RS13655 or BCERE0030_RS13460 or BCERE0030_RS01010 or BCERE0030_RS05675 or BCERE0030_RS05715 or BCERE0030_RS03950 or BCERE0030_RS01025 or BCERE0030_RS08910) | -
Glycine Reversible Transport via Proton Symport | Glycine [extracellular space] + H+ [extracellular space] <-> Glycine [cytosol] + H+ [cytosol] | several | - | BCERE0030_RS03135 | -
guanine transport in via proton symport | Guanine [extracellular space] + H+ [extracellular space] -> Guanine [cytosol] + H+ [cytosol] | several | - | - | -
H2O Transport via Diffusion | H2O [extracellular space] <-> H2O [cytosol] | several | - | - | -
h2s transport (diffusion) | Hydrogen sulfide [extracellular space] <-> Hydrogen sulfide [cytosol] | several | - | - | -
Heme transport via ABC system | ATP [cytosol] + H2O [cytosol] + Protoheme [extracellular space] -> ADP [cytosol] + H+ [cytosol] + Protoheme [cytosol] + phosphate [cytosol] | several | 3.6.3.41 | - | -
hexanesulfonate transport via ABC system | ATP [cytosol] + H2O [cytosol] + hexanesulfonate [extracellular space] -> ADP [cytosol] + H+ [cytosol] + hexanesulfonate [cytosol] + phosphate [cytosol] | several | - | BCERE0030_RS14080 and BCERE0030_RS14070 and BCERE0030_RS14075 | -
Mercury (Hg+2) ABC transporter | ATP [cytosol] + H2O [cytosol] + Hg2+ [cytosol] -> ADP [cytosol] + H+ [cytosol] + Hg2+ [extracellular space] + phosphate [cytosol] | several | - | BCERE0030_RS02040 or BCERE0030_RS17180 | -
L-histidine reversible transport via proton symport | H+ [extracellular space] + L-histidine [extracellular space] <-> H+ [cytosol] + L-histidine [cytosol] | several | - | - | -
Hypoxanthine Transport | Hypoxanthine [extracellular space] <-> Hypoxanthine [cytosol] | several | - | BCERE0030_RS03140 or BCERE0030_RS03510 | -
L-isoleucine transport via ABC system | ATP [cytosol] + H2O [cytosol] + L-isoleucine [extracellular space] -> ADP [cytosol] + H+ [cytosol] + L-isoleucine [cytosol] + phosphate [cytosol] | several | - | BCERE0030_RS09250 or BCERE0030_RS09240 or BCERE0030_RS09260 or BCERE0030_RS09245 or BCERE0030_RS09255 | -
L-isoleucine reversible transport via proton symport | H+ [extracellular space] + L-isoleucine [extracellular space] <-> H+ [cytosol] + L-isoleucine [cytosol] | several | - | BCERE0030_RS03775 or BCERE0030_RS09805 or BCERE0030_RS03120 or BCERE0030_RS06980 or BCERE0030_RS09110 or BCERE0030_RS21390 | -
isethionate transport via ABC system | ATP [cytosol] + H2O [cytosol] + Isethionic acid [extracellular space] -> ADP [cytosol] + H+ [cytosol] + Isethionic acid [cytosol] + phosphate [cytosol] | several | - | BCERE0030_RS14080 and BCERE0030_RS14070 and BCERE0030_RS14075 | -
Isoniazid permease | Isoniazid [extracellular space] <-> Isoniazid [cytosol] | several | - | - | -
L-cysteate transport via ABC system | L-cysteate(1-) [extracellular space] + ATP [cytosol] + H2O [cytosol] -> L-cysteate(1-) [cytosol] + ADP [cytosol] + H+ [cytosol] + phosphate [cytosol] | several | - | BCERE0030_RS14070 and BCERE0030_RS14080 and BCERE0030_RS14075 | -
L-leucine transport via ABC system | ATP [cytosol] + H2O [cytosol] + L-leucine [extracellular space] -> ADP [cytosol] + H+ [cytosol] + L-leucine [cytosol] + phosphate [cytosol] | several | - | BCERE0030_RS09250 or BCERE0030_RS09240 or BCERE0030_RS09260 or BCERE0030_RS09245 or BCERE0030_RS09255 | -
L-leucine reversible transport via proton symport | H+ [extracellular space] + L-leucine [extracellular space] <-> H+ [cytosol] + L-leucine [cytosol] | several | - | BCERE0030_RS03775 or BCERE0030_RS09805 or BCERE0030_RS03120 or BCERE0030_RS06980 or BCERE0030_RS21390 or BCERE0030_RS09110 | -
L-Lactate Reversible Transport via Proton Symport | H+ [extracellular space] + L-lactate [extracellular space] <-> H+ [cytosol] + L-lactate [cytosol] | several | - | BCERE0030_RS05995 or BCERE0030_RS24485 or BCERE0030_RS02700 | -
maltohexaose transport via ABC system | ATP [cytosol] + H2O [cytosol] + Maltohexaose [extracellular space] -> ADP [cytosol] + H+ [cytosol] + Maltohexaose [cytosol] + phosphate [cytosol] | several | - | BCERE0030_RS18595 or BCERE0030_RS18600 or BCERE0030_RS18575 or BCERE0030_RS18590 | -
Maltotriose transport via ABC system | ATP [cytosol] + H2O [cytosol] + maltotriose [extracellular space] -> ADP [cytosol] + H+ [cytosol] + maltotriose [cytosol] + phosphate [cytosol] | several | 3.6.3 | BCERE0030_RS18590 and BCERE0030_RS18595 and BCERE0030_RS18600 and BCERE0030_RS18575 | -
maltose transport via ABC system | ATP [cytosol] + H2O [cytosol] + Maltose [extracellular space] -> ADP [cytosol] + H+ [cytosol] + Maltose [cytosol] + phosphate [cytosol] | several | 3.6.3.19 | BCERE0030_RS18575 or BCERE0030_RS14220 or (BCERE0030_RS18590 and BCERE0030_RS18595 and BCERE0030_RS18600) | -
maltose transport via PEP:Pyr PTS | Maltose [extracellular space] + Phosphoenolpyruvate [cytosol] -> Maltose 6-phosphate [cytosol] + Pyruvate [cytosol] | several | - | BCERE0030_RS01845 and unknown gene and BCERE0030_RS01845 and BCERE0030_RS18710 | -
D-mannose transport via PEP:Pyr PTS | D-Mannose [extracellular space] + Phosphoenolpyruvate [cytosol] -> D-Mannose 6-phosphate [cytosol] + Pyruvate [cytosol] | several | - | unknown gene and BCERE0030_RS18710 and unknown genes | -
L-methionyl-L-alanine transport via ABC system | ATP [cytosol] + H2O [cytosol] + L-methionyl-L-alanine [extracellular space] -> ADP [cytosol] + H+ [cytosol] + L-methionyl-L-alanine [cytosol] + phosphate [cytosol] | several | - | (BCERE0030_RS01005 or BCERE0030_RS05695 or BCERE0030_RS27675 or BCERE0030_RS01175) or (BCERE0030_RS10725 or BCERE0030_RS27665 or BCERE0030_RS11280 or BCERE0030_RS05685 or BCERE0030_RS01165 or BCERE0030_RS00995 or BCERE0030_RS03765) or (BCERE0030_RS27670 or BCERE0030_RS01000 or BCERE0030_RS02955 or BCERE0030_RS01170 or BCERE0030_RS05690) or BCERE0030_RS29335 or (BCERE0030_RS01155 or BCERE0030_RS16360 or BCERE0030_RS02935 or BCERE0030_RS01150 or BCERE0030_RS16370 or BCERE0030_RS27655 or BCERE0030_RS09700 or BCERE0030_RS01010 or BCERE0030_RS05715 or BCERE0030_RS05675 or BCERE0030_RS08910 or BCERE0030_RS01025 or BCERE0030_RS03950 or BCERE0030_RS16365 or BCERE0030_RS13655 or BCERE0030_RS13460) | -
D-methionine transport via ABC system | ATP [cytosol] + H2O [cytosol] + D-Methionine [extracellular space] -> ADP [cytosol] + H+ [cytosol] + D-Methionine [cytosol] + phosphate [cytosol] | several | - | (BCERE0030_RS23520 or BCERE0030_RS01550 or BCERE0030_RS23515 or BCERE0030_RS00945) and unknown gene and (BCERE0030_RS23510 or BCERE0030_RS01545 or BCERE0030_RS00935) | -
L-methionine S-oxide transport via ABC system | ATP [cytosol] + H2O [cytosol] + L-Methionine Sulfoxide [extracellular space] -> ADP [cytosol] + H+ [cytosol] + L-Methionine Sulfoxide [cytosol] + phosphate [cytosol] | several | - | (BCERE0030_RS23510 or BCERE0030_RS01545 or BCERE0030_RS00935) and unknown gene and (BCERE0030_RS00945 or BCERE0030_RS23515 or BCERE0030_RS01550 or BCERE0030_RS23520) | -
L-methionine R-oxide transport via ABC system | ATP [cytosol] + H2O [cytosol] + L-methionine-R-sulfoxide [extracellular space] -> ADP [cytosol] + H+ [cytosol] + L-methionine-R-sulfoxide [cytosol] + phosphate [cytosol] | several | - | unknown gene and (BCERE0030_RS00945 or BCERE0030_RS01550 or BCERE0030_RS23515 or BCERE0030_RS23520) and (BCERE0030_RS01545 or BCERE0030_RS23510 or BCERE0030_RS00935) | -
L-methionine transport via ABC system | ATP [cytosol] + H2O [cytosol] + L-methionine [extracellular space] -> ADP [cytosol] + H+ [cytosol] + L-methionine [cytosol] + phosphate [cytosol] | several | - | (BCERE0030_RS23520 or BCERE0030_RS23515 or BCERE0030_RS01550 or BCERE0030_RS00945) and unknown gene and (BCERE0030_RS01545 or BCERE0030_RS23510 or BCERE0030_RS00935) | -
Menaquinone Secretion/ Uptake (Menaquinone 8) | Menaquinone 8 [cytosol] <-> Menaquinone 8 [extracellular space] | several | - | - | -
mannitol transport via PEP:Pyr PTS | D-Mannitol [extracellular space] + Phosphoenolpyruvate [cytosol] -> D-Mannitol 1-phosphate [cytosol] + Pyruvate [cytosol] | several | - | unknown genes and BCERE0030_RS18710 | -
manganese transport in via proton symport | H+ [extracellular space] + Mn2+ [extracellular space] -> H+ [cytosol] + Mn2+ [cytosol] | several | - | BCERE0030_RS08970 | -
molybdate transport via ABC system | ATP [cytosol] + H2O [cytosol] + Molybdate [extracellular space] -> ADP [cytosol] + H+ [cytosol] + Molybdate [cytosol] + phosphate [cytosol] | several | 3.6.3.29 | BCERE0030_RS01060 | -
MOPS transport via ABC system | ATP [cytosol] + H2O [cytosol] + 3-(n-Morpholino)Propanesulfonic Acid [extracellular space] -> ADP [cytosol] + H+ [cytosol] + 3-(n-Morpholino)Propanesulfonic Acid [cytosol] + phosphate [cytosol] | several | - | BCERE0030_RS14080 and BCERE0030_RS14070 and BCERE0030_RS14075 | -
Menaquinone 7 secretion | Menaquinone 7 [cytosol] -> Menaquinone 7 [extracellular space] | several | - | - | -
methanesulfonate transport via ABC system (periplasm) | ATP [cytosol] + H2O [cytosol] + methanesulfonate [extracellular space] -> ADP [cytosol] + H+ [cytosol] + methanesulfonate [cytosol] + phosphate [cytosol] | several | - | BCERE0030_RS14070 and BCERE0030_RS14080 and BCERE0030_RS14075 | -
Sodium Proton Antiporter (H:Na Is 1:1) | H+ [extracellular space] + Sodium [cytosol] <-> H+ [cytosol] + Sodium [extracellular space] | several | - | (BCERE0030_RS03840 or BCERE0030_RS23640 or BCERE0030_RS22240) or BCERE0030_RS03165 or (BCERE0030_RS03165 and BCERE0030_RS01685) | -
Transport of Ammonium ion | Ammonium [extracellular space] <-> Ammonium [cytosol] | several | 3.2.1.18 | - | -
nickel transport via ABC system | ATP [cytosol] + H2O [cytosol] + nickel [extracellular space] -> ADP [cytosol] + H+ [cytosol] + nickel [cytosol] + phosphate [cytosol] | several | 3.6.3.24 | BCERE0030_RS16745 | -
NMN permease | NMN [extracellular space] -> NMN [cytosol] | several | - | BCERE0030_RS01040 | -
nitrite transport in via proton symport, reversible | H+ [extracellular space] + Nitrite [extracellular space] <-> H+ [cytosol] + Nitrite [cytosol] | several | - | BCERE0030_RS27040 or BCERE0030_RS06285 | -
nitrate transport in via proton symport | H+ [extracellular space] + Nitrate [extracellular space] -> H+ [cytosol] + Nitrate [cytosol] | several | - | BCERE0030_RS27040 | -
O2 transport in via diffusion | O2 [extracellular space] -> O2 [cytosol] | several | - | - | -
Orotate Transporter | H+ [extracellular space] + Orotate [extracellular space] -> H+ [cytosol] + Orotate [cytosol] | several | - | - | -
Oxalate secretion by diffusion | oxalate(2-) [cytosol] -> oxalate(2-) [extracellular space] | several | - | - | -
Lead (Pb+2) ABC transporter | ATP [cytosol] + H2O [cytosol] + Lead [cytosol] -> ADP [cytosol] + H+ [cytosol] + Lead [extracellular space] + phosphate [cytosol] | several | - | BCERE0030_RS02040 or BCERE0030_RS17180 | -
L-phenylalanine reversible transport via proton symport | H+ [extracellular space] + L-phenylalanine [extracellular space] <-> H+ [cytosol] + L-phenylalanine [cytosol] | several | - | - | -
phosphate transport via ABC system | ATP [cytosol] + H2O [cytosol] + phosphate [extracellular space] -> ADP [cytosol] + H+ [cytosol] + 2 phosphate [cytosol] | several | 3.6.3.27 | (BCERE0030_RS03250 or BCERE0030_RS19885) and (BCERE0030_RS19890 or BCERE0030_RS03255) and BCERE0030_RS19895 and (BCERE0030_RS03245 or BCERE0030_RS19880) | -
PIt6b irreversible | H+ [extracellular space] + phosphate [extracellular space] -> H+ [cytosol] + phosphate [cytosol] | several | - | BCERE0030_RS07035 | -
PIt7ir | 3 Sodium [extracellular space] + phosphate [extracellular space] -> 3 Sodium [cytosol] + phosphate [cytosol] | several | - | BCERE0030_RS03685 | -
Pantothenate sodium symporter | Sodium [extracellular space] + (R)-Pantothenate [extracellular space] -> Sodium [cytosol] + (R)-Pantothenate [cytosol] | several | - | BCERE0030_RS16445 | -
Diphosphate export via proton symport | H+ [cytosol] + Diphosphate [cytosol] -> H+ [extracellular space] + Diphosphate [extracellular space] | several | - | BCERE0030_RS07035 | -
Transport of Proline via Pat4 | L-proline [extracellular space] <-> L-proline [cytosol] | several | - | BCERE0030_RS14120 or BCERE0030_RS30365 | -
L proline transport in via proton symport | H+ [extracellular space] + L-proline [extracellular space] -> H+ [cytosol] + L-proline [cytosol] | several | - | BCERE0030_RS14120 or BCERE0030_RS30365 | -
Na+/Proline-L Symporter | Sodium [extracellular space] + L-proline [extracellular space] -> Sodium [cytosol] + L-proline [cytosol] | several | - | BCERE0030_RS05945 | -
Putrescine-ABC transport | ATP [cytosol] + H2O [cytosol] + Putrescine [extracellular space] -> ADP [cytosol] + H+ [cytosol] + phosphate [cytosol] + Putrescine [cytosol] | several | 3.6.3.31 | unknown gene and BCERE0030_RS06175 and unknown gene and BCERE0030_RS06180 and BCERE0030_RS06190 and BCERE0030_RS06185 and unknown gene | -
riboflavin transport in via proton symport reversible | H+ [extracellular space] + Riboflavin [extracellular space] <-> H+ [cytosol] + Riboflavin [cytosol] | several | - | BCERE0030_RS07180 | -
salicin transport via PEP:Pyr PTS | Phosphoenolpyruvate [cytosol] + Salicin [extracellular space] -> Pyruvate [cytosol] + Salicin 6-phosphate [cytosol] | several | - | BCERE0030_RS18710 and unknown gene and BCERE0030_RS17520 and BCERE0030_RS17520 and BCERE0030_RS17520 | -
D sorbitol transport via PEPPyr PTS | Phosphoenolpyruvate [cytosol] + D-glucitol [extracellular space] -> Pyruvate [cytosol] + D-Sorbitol 6-phosphate [cytosol] | several | - | unknown gene and BCERE0030_RS18710 and unknown genes | -
L-serine reversible transport via proton symport | H+ [extracellular space] + L-serine [extracellular space] <-> H+ [cytosol] + L-serine [cytosol] | several | - | BCERE0030_RS03135 or BCERE0030_RS15850 | -
sulfate transport in via proton symport | H+ [extracellular space] + sulfate [extracellular space] <-> H+ [cytosol] + sulfate [cytosol] | several | - | BCERE0030_RS04110 or BCERE0030_RS02920 | -
spermidine transport via ABC system | ATP [cytosol] + H2O [cytosol] + Spermidine [extracellular space] -> ADP [cytosol] + H+ [cytosol] + phosphate [cytosol] + Spermidine [cytosol] | several | 3.6.3.31 | unknown gene and BCERE0030_RS06185 and BCERE0030_RS06190 and BCERE0030_RS06180 and unknown gene and BCERE0030_RS06175 and unknown gene | -
succinate transport via proton symport | H+ [extracellular space] + Succinate [extracellular space] <-> H+ [cytosol] + Succinate [cytosol] | several | - | - | -
sucrose transport via PEP:Pyr PTS | Phosphoenolpyruvate [cytosol] + Sucrose [extracellular space] -> Pyruvate [cytosol] + Sucrose 6-phosphate [cytosol] | several | 2.7.1.69 | unknown genes and BCERE0030_RS18710 | -
sulfoacetate transport via ABC system | ATP [cytosol] + H2O [cytosol] + sulfoacetate [extracellular space] -> ADP [cytosol] + H+ [cytosol] + phosphate [cytosol] + sulfoacetate [cytosol] | several | - | BCERE0030_RS14080 and BCERE0030_RS14075 and BCERE0030_RS14070 | -
sulfate transport via ABC system | ATP [cytosol] + H2O [cytosol] + sulfate [extracellular space] -> ADP [cytosol] + H+ [cytosol] + phosphate [cytosol] + sulfate [cytosol] | several | 3.6.3.25 | BCERE0030_RS05000 and BCERE0030_RS05005 and BCERE0030_RS05010 and BCERE0030_RS05015 | -
taurine transport via ABC system | ATP [cytosol] + H2O [cytosol] + Taurine [extracellular space] -> ADP [cytosol] + H+ [cytosol] + phosphate [cytosol] + Taurine [cytosol] | several | 3.6.3.36 | BCERE0030_RS14075 and BCERE0030_RS14080 and BCERE0030_RS14070 | -
Thiamine Transport in via Proton Antiport | H+ [cytosol] + Thiamin [extracellular space] <-> H+ [extracellular space] + Thiamin [cytosol] | several | - | - | -
L-threonine reversible transport via proton symport | H+ [extracellular space] + L-threonine [extracellular space] <-> H+ [cytosol] + L-threonine [cytosol] | several | - | - | -
trehalose transport via PEP:Pyr PTS | Phosphoenolpyruvate [cytosol] + Trehalose [extracellular space] -> Pyruvate [cytosol] + alpha,alpha-Trehalose 6-phosphate [cytosol] | several | 2.7.1.69 | BCERE0030_RS02805 and unknown gene and BCERE0030_RS02805 and BCERE0030_RS18710 | -
L-tryptophan reversible transport via proton symport | H+ [extracellular space] + L-tryptophan [extracellular space] <-> H+ [cytosol] + L-tryptophan [cytosol] | several | - | - | -
thiosulfate transport via ABC system | ATP [cytosol] + H2O [cytosol] + thiosulfate(2-) [extracellular space] -> ADP [cytosol] + H+ [cytosol] + phosphate [cytosol] + thiosulfate(2-) [cytosol] | several | 3.6.3.25 | BCERE0030_RS05000 or BCERE0030_RS05015 | -
L-tyrosine reversible transport via proton symport | H+ [extracellular space] + L-tyrosine [extracellular space] <-> H+ [cytosol] + L-tyrosine [cytosol] | several | - | - | -
uracil transport in via proton symport | H+ [extracellular space] + uracil [extracellular space] -> H+ [cytosol] + uracil [cytosol] | several | - | BCERE0030_RS17980 | -
Urea Transport via Facilitate Diffusion | Urea [extracellular space] <-> Urea [cytosol] | several | - | BCERE0030_RS16740 | -
L-valine transport via ABC system | ATP [cytosol] + H2O [cytosol] + L-valine [extracellular space] -> ADP [cytosol] + H+ [cytosol] + phosphate [cytosol] + L-valine [cytosol] | several | - | BCERE0030_RS09250 or BCERE0030_RS09240 or BCERE0030_RS09260 or BCERE0030_RS09245 or BCERE0030_RS09255 | -
L-valine reversible transport via proton symport | H+ [extracellular space] + L-valine [extracellular space] <-> H+ [cytosol] + L-valine [cytosol] | several | - | BCERE0030_RS09805 or BCERE0030_RS03775 or BCERE0030_RS06980 or BCERE0030_RS09110 or BCERE0030_RS21390 or BCERE0030_RS03120 | -
xanthine transport in via proton symport | H+ [extracellular space] + Xanthine [extracellular space] -> H+ [cytosol] + Xanthine [cytosol] | several | - | BCERE0030_RS07600 or BCERE0030_RS21045 or BCERE0030_RS24030 or BCERE0030_RS25370 | -
Major Facilitator (Mfs) Tcdb:2.A.18.6.3 | L-glutamate [extracellular space] + Sodium [extracellular space] -> L-glutamate [cytosol] + Sodium [cytosol] | several | - | BCERE0030_RS06725 | -
Major Facilitator(MFS) TCDB:2.A.1.14.6 | Chloride [extracellular space] <-> Chloride [cytosol] | several | - | - | -
7-Aminoclonazepam transport, reversible, hypothetical reaction | 7-Aminoclonazepam [extracellular space] <-> 7-Aminoclonazepam [cytosol] | several | - | - | -
7-Amino Nitrozepam transport, reversible, hypothetical reaction | 7-Amino Nitrozepam [extracellular space] <-> 7-Amino Nitrozepam [cytosol] | several | - | - | -
Chloramphenicol transport, reversible, hypothetical reaction | Chloramphenicol [extracellular space] <-> Chloramphenicol [cytosol] | several | - | - | -
Clonazepam transport, reversible, hypothetical reaction | Clonazepam [extracellular space] <-> Clonazepam [cytosol] | several | - | - | -
Nitrosochloramphenicol transport, reversible, hypothetical reaction | Nitrosochloramphenicol [extracellular space] <-> Nitrosochloramphenicol [cytosol] | several | - | - | -
Nitrazepam transport, reversible, hypothetical reaction | Nitrazepam, Benzalin, Neozepam [extracellular space] <-> Nitrazepam, Benzalin, Neozepam [cytosol] | several | - | - | -
Copper transport via ABC system | ATP [cytosol] + Cu2+ [extracellular space] + H2O [cytosol] -> ADP [cytosol] + Cu2+ [cytosol] + H+ [cytosol] + phosphate [cytosol] | several | 3.6.3.4 | BCERE0030_RS17180 or BCERE0030_RS02040 | -
Copper export via ATPase | ATP [cytosol] + Cu2+ [cytosol] + H2O [cytosol] -> ADP [cytosol] + Cu2+ [extracellular space] + H+ [cytosol] + phosphate [cytosol] | several | 3.6.3, 3.6.3.4 | BCERE0030_RS02040 or BCERE0030_RS17180 | -
L-lysine reversible transport via proton symport | H+ [extracellular space] + L-lysine [extracellular space] <-> H+ [cytosol] + L-lysine [cytosol] | several | - | BCERE0030_RS14530 | -
L-lysine transport out via proton antiport (cytoplasm to extracellular) | H+ [extracellular space] + L-lysine [cytosol] -> H+ [cytosol] + L-lysine [extracellular space] | several | - | BCERE0030_RS11590 or BCERE0030_RS09500 or BCERE0030_RS07910 | -
magnesium transport via ABC system | ATP [cytosol] + H2O [cytosol] + magnesium [extracellular space] -> ADP [cytosol] + H+ [cytosol] + magnesium [cytosol] + phosphate [cytosol] | several | 3.6.3.2 | - | -
magnesium transport in/out via permease (no H+) | magnesium [cytosol] <-> magnesium [extracellular space] | several | - | BCERE0030_RS19010 or BCERE0030_RS09745 | -
D-ribose transport out via ABC system | ATP [cytosol] + H2O [cytosol] + D-ribose [cytosol] -> ADP [cytosol] + H+ [cytosol] + phosphate [cytosol] + D-ribose [extracellular space] | several | - | BCERE0030_RS03000 and BCERE0030_RS02985 and (BCERE0030_RS03495 or BCERE0030_RS02995) and (BCERE0030_RS03500 or BCERE0030_RS02990) | -
D-ribose transport via ABC system | ATP [cytosol] + H2O [cytosol] + D-ribose [extracellular space] -> ADP [cytosol] + H+ [cytosol] + phosphate [cytosol] + D-ribose [cytosol] | several | 3.6.3.17 | BCERE0030_RS03000 and (BCERE0030_RS03500 or BCERE0030_RS02990) and BCERE0030_RS02985 and (BCERE0030_RS03495 or BCERE0030_RS02995) | -